Butanoate metabolism in Moorella thermoacetica (strain ATCC 39073)
Subsystem of Path2Models BMID000000141240, a genome-scale metabolic model of Moorella thermoacetica (strain ATCC 39073). It holds 11 reactions and 33 genes.
The model assigns no subsystems; reactions are grouped by the KEGG pathway of their KEGG reaction, so a group may be only a fragment of its pathway. Arrows are two-way because the pipeline did not curate directions.

1. Acetyl-CoA:acetyl-CoA C-acetyltransferase (MNXR341_i), EC 2.3.1.16, 2.3.1.9
   CoA + acetoacetyl-CoA(4-) <-> 2 acetyl-CoA(4-)  (intracellular)
   Genes: Moth_1260

2. pyruvate:ferredoxin 2-oxidoreductase (CoA-acetylating) (MNXR56605_i), EC 1.2.7.-, 1.2.7.1
   H(+) + CO(2) + reduced ferredoxin + acetyl-CoA(4-) <-> CoA + oxidized ferredoxin + pyruvate  (intracellular)
   Genes: Moth_0376 or Moth_0377 or Moth_0378 or Moth_0379 or Moth_1591 or Moth_1592 or Moth_1593 or Moth_1921 or Moth_1922 or Moth_1923 or Moth_1924 or Moth_0064 or Moth_1763 or MetaCyc_GH0A_396_MONOMER or MetaCyc_GH0A_398_MONOMER or MetaCyc_GH0A_1649_MONOMER or MetaCyc_GH0A_1992_MONOMER or MetaCyc_GH0A_1993_MONOMER or MetaCyc_GH0A_1995_MONOMER

3. pyruvate:pyruvate acetaldehydetransferase (decarboxylating) (MNXR392_i), EC 2.2.1.6, 4.1.3.18
   H(+) + 2 pyruvate <-> CO(2) + 2-acetyllactate  (intracellular)
   Genes: Moth_2256 or Moth_2257 or Moth_2258 or MetaCyc_GH0A_2337_MONOMER or MetaCyc_GH0A_2338_MONOMER or MetaCyc_GH0A_2339_MONOMER

4. Glutaconyl-1-CoA carboxy-lyase (MNXR8533_i), EC 1.3.8.6, 4.1.1.70
   H(+) + trans-glutaconyl-CoA <-> CO(2) + crotonoyl-CoA(4-)  (intracellular)
   Genes: MetaCyc_GH0A_1200_MONOMER

5. Acetyl-CoA:formate C-acetyltransferase (MNXR4175_i), EC 1.97.1.4, 2.3.1.54
   CoA + pyruvate <-> acetyl-CoA(4-) + formate  (intracellular)
   Genes: Moth_0376 or Moth_0377 or Moth_0378 or Moth_0379 or Moth_1591 or Moth_1592 or Moth_1593 or Moth_1763 or Moth_1921 or Moth_1922 or Moth_1923 or Moth_1924

6. Butanoyl-CoA:acetate CoA-transferase (MNXR980_i), EC 2.8.3.8
   acetyl-CoA(4-) + butyrate <-> butanoyl-CoA + acetate  (intracellular)
   Genes: MetaCyc_GH0A_1312_MONOMER

7. butanal:NAD+ oxidoreductase (CoA-acylating) (MNXR5687_i), EC 1.2.1.10, 1.2.1.57
   H(+) + NADH(2-) + butanoyl-CoA <-> butanal + CoA + NAD(+)  (intracellular)
   Genes: Moth_1776

8. R03545 (MNXR5472_i), EC 1.1.1.-
   H(+) + butanal + NADPH <-> butan-1-ol + NADP(+)  (intracellular)

9. R03544 (MNXR15352_i), EC 1.1.1.-
   H(+) + NADH(2-) + butanal <-> butan-1-ol + NAD(+)  (intracellular)

10. butanal:NADP+ oxidoreductase (CoA-acylating) (MNXR6304_i), EC 1.2.1.10, 1.2.1.57
   H(+) + butanoyl-CoA + NADPH <-> butanal + CoA + NADP(+)  (intracellular)

11. R03937 (MNXR59568_i), EC 4.2.1.-
   4 H(+) + H2O + trans-glutaconyl-CoA <-> 3 H(+) + 2-Hydroxyglutaryl-CoA  (intracellular)
   Genes: MetaCyc_GH0A_1045_MONOMER or MetaCyc_GH0A_1046_MONOMER or MetaCyc_GH0A_1476_MONOMER or MetaCyc_GH0A_1504_MONOMER

Genes: Moth_0376, Moth_0377, Moth_0378, Moth_0379, Moth_1591, Moth_1592, Moth_1593, Moth_1921, Moth_1922, Moth_1923, Moth_1924, Moth_0064, Moth_1763, MetaCyc_GH0A_396_MONOMER, MetaCyc_GH0A_398_MONOMER, MetaCyc_GH0A_1649_MONOMER, MetaCyc_GH0A_1992_MONOMER, MetaCyc_GH0A_1993_MONOMER, MetaCyc_GH0A_1995_MONOMER, Moth_1260, Moth_2256, Moth_2257, Moth_2258, MetaCyc_GH0A_2337_MONOMER, MetaCyc_GH0A_2338_MONOMER, MetaCyc_GH0A_2339_MONOMER, Moth_1776, MetaCyc_GH0A_1312_MONOMER, MetaCyc_GH0A_1200_MONOMER, MetaCyc_GH0A_1045_MONOMER, MetaCyc_GH0A_1046_MONOMER, MetaCyc_GH0A_1476_MONOMER, MetaCyc_GH0A_1504_MONOMER